output_orthofinder_from_UTI89 (PaulineGHG/aucomana): inosine 5'-phosphate degradation
Organism: an organism or community that the file does not name
4 reactions and 13 genes.

reaction | equation | compartment | EC | gene rule | PMID
IMP-DEHYDROG-RXN: inosine-5'-monophosphate dehydrogenase | NAD+ + IMP + H2O <-> XMP + NADH + H+ | cytosol | - | (LF82_0961) or (LF82_0954) or (LF82_1153) or (LF82_2599) | -
XMPXAN-RXN: UDP-sugar hydrolase (5'-nucleotidase) | XMP + H2O -> xanthosine + phosphate | cytosol | - | (LF82_626) or (LF82_623) or (LF82_2386) | -
XANTHOSINEPHOSPHORY-RXN: xanthosine phosphorylase | xanthosine + phosphate -> xanthine + α-D-ribose-1-phosphate | cytosol | - | (LF82_0467) or (LF82_2440) | -
RXN0-901: xanthine dehydrogenase iron-sulfur binding subunit | xanthine + H2O + NAD+ <-> urate + NADH + H+ | cytosol | - | (LF82_2443) or (LF82_2444) or (LF82_3645) or (LF82_2445) | -